One subsystem of AGORA2 Acinetobacter baumannii ABNIH3, a genome-scale metabolic model of Acinetobacter baumannii ABNIH3, version 2.01: 18 reactions and 27 genes.

- Aminoacetaldehyde + H2O + NAD+ <=> Glycine + 2 H+ + NADH in the cytosol. aldehyde dehydrogenase (aminoacetaldehyde, nad[c]) (EC 1.2.1.3), encoded by ABNIH3_RS28135 or ABNIH3_RS37300 or ABNIH3_RS25170 or ABNIH3_RS32910 or ABNIH3_RS29895 or ABNIH3_RS34700 or ABNIH3_RS27905.
- Acetate + ATP <=> Acetyl phosphate + ADP in the cytosol. acetate kinase (EC 2.7.2.1), encoded by ABNIH3_RS37130.
- Acetyl-CoA + phosphate <=> Acetyl phosphate + CoA in the cytosol. phosphotransacetylase (EC 2.3.1.8), encoded by ABNIH3_RS37135.
- CO2 + NADH + Succinyl-CoA => 2-Oxoglutarate + CoA + NAD+ in the cytosol. 2-Oxogluterate synthase (EC 1.2.4.2, 1.8.1.4, 2.3.1.61), encoded by ABNIH3_RS22965 or ABNIH3_RS22975 or ABNIH3_RS22970.
- D-Glyceraldehyde + H+ + NADH <=> Glycerol + NAD+ in the cytosol. alcohol dehydrogenase (glycerol) (EC 1.1.1.1), encoded by ABNIH3_RS34685 or ABNIH3_RS34430 or ABNIH3_RS28190 or ABNIH3_RS40740 or ABNIH3_RS30195 or ABNIH3_RS22895.
- 2 Ferricytochrome c + L-lactate => 2 Ferrocytochrome C + 2 H+ + Pyruvate in the cytosol. L-Lactate dehydrogenase, irreversible, encoded by ABNIH3_RS25885.
- D-lactate + NAD+ <=> H+ + NADH + Pyruvate in the cytosol. D-Lactate Dehydrogenase (EC 1.1.1.28), encoded by ABNIH3_RS25890.
- H+ + Pyruvate => Acetaldehyde + CO2 in the cytosol. pyruvate decarboxylase (EC 4.1.1.1), encoded by ABNIH3_RS27915.
- Acetaldehyde + CoA + NAD+ <=> Acetyl-CoA + H+ + NADH in the cytosol. acetaldehyde dehydrogenase (acetylating) (EC 1.2.1.10), no gene assigned.
- Acetyl-CoA + Carboxybiotin-carboxyl-carrier protein => Holocarboxylase (biotin covalent bound to Lys residue of apoC) + Malonyl-CoA in the cytosol. Acetyl-CoA:carbon-dioxide ligase (ADP-forming) (EC 6.4.1.2), encoded by ABNIH3_RS36545 and ABNIH3_RS22175.
- L-lactate + Ubiquinone-8 => Pyruvate + Ubiquinol-8 in the cytosol. L-Lactate dehydrogenase (ubiquinone) (EC 1.1.2.3), encoded by ABNIH3_RS25885.
- L-lactate + Menaquinone 8 => Menaquinol 8 + Pyruvate in the cytosol. L-Lactate dehydrogenase (menaquinone) (EC 1.1.2.3), encoded by ABNIH3_RS25885.
- L-malate + NADP+ => CO2 + NADPH + Pyruvate in the cytosol. Malic Enzyme (NADP) (EC 1.1.1.40), encoded by ABNIH3_RS35885.
- H+ + Oxaloacetate + phosphate <=> CO2 + H2O + Phosphoenolpyruvate in the cytosol. phosphoenolpyruvate carboxylase, reversible (EC 4.1.1.31), encoded by ABNIH3_RS40810.
- 2 Ferricytochrome c + D-lactate => 2 Ferrocytochrome C + 2 H+ + Pyruvate in the cytosol. D-Lactate dehydrogenase irreversible (EC 1.1.2.4, 1.1.2.5), encoded by ABNIH3_RS25890.
- H2O + (R)-S-lactoylglutathionate(1-) => Reduced glutathione + H+ + D-lactate in the cytosol. Hydroxyacylglutathione Hydrolase (EC 3.1.2.6), encoded by ABNIH3_RS35150.
- Reduced glutathione + methylglyoxal => (R)-S-lactoylglutathionate(1-) in the cytosol. Lactoylglutathione Lyase (EC 4.4.1.5), encoded by ABNIH3_RS28020.
- D-lactate + Ubiquinone-8 => Pyruvate + Ubiquinol-8 in the cytosol. D-lactate dehydrogenase (EC 1.1.2.4), encoded by ABNIH3_RS25890.

Genes: ABNIH3_RS28135, ABNIH3_RS37300, ABNIH3_RS25170, ABNIH3_RS32910, ABNIH3_RS29895, ABNIH3_RS34700, ABNIH3_RS27905, ABNIH3_RS36545, ABNIH3_RS22175, ABNIH3_RS37130, ABNIH3_RS22965, ABNIH3_RS22975, ABNIH3_RS22970, ABNIH3_RS34685, ABNIH3_RS34430, ABNIH3_RS28190, ABNIH3_RS40740, ABNIH3_RS30195, ABNIH3_RS22895, ABNIH3_RS25890, ABNIH3_RS35150, ABNIH3_RS28020, ABNIH3_RS25885, ABNIH3_RS35885, ABNIH3_RS40810, ABNIH3_RS37135, ABNIH3_RS27915

Subsystem: Pyruvate metabolism